Arginine biosynthesis in Saccharomyces cerevisiae S288C
Subsystem of The Consensus Genome-Scale Metabolic Model of Yeast (hongzhonglu/digital_cell_course), a genome-scale metabolic model of Saccharomyces cerevisiae S288C. It holds 8 reactions and 7 genes.

- acetyl-CoA + L-glutamate <=> CoA + H+ + N-acetyl-L-glutamate in the mitochondrion. N-acteylglutamate synthase (EC 2.3.1.1, 2.3.1.35), encoded by ARG2 or ARG7.
- ATP + N-acetyl-L-glutamate => ADP + N-acetyl-L-gamma-glutamyl phosphate in the mitochondrion. acetylglutamate kinase (EC 1.2.1.38, 2.7.2.8), encoded by ARG56.
- H+ + N-acetyl-L-gamma-glutamyl phosphate + NADPH => 2-acetamido-5-oxopentanoate + NADP(+) + phosphate in the mitochondrion. N-acetyl-g-glutamyl-phosphate reductase (EC 1.2.1.38, 2.7.2.8), encoded by ARG56.
- 2-acetamido-5-oxopentanoate + L-glutamate => 2-oxoglutarate + N(2)-acetyl-L-ornithine in the mitochondrion. acteylornithine transaminase (EC 2.6.1.11), encoded by ARG8.
- L-glutamate + N(2)-acetyl-L-ornithine => N-acetyl-L-glutamate + ornithine in the mitochondrion. ornithine transacetylase (EC 2.3.1.1, 2.3.1.35), encoded by ARG7.
- carbamoyl phosphate + ornithine => H+ + L-citrulline + phosphate in the cytoplasm. ornithine carbamoyltransferase (EC 2.1.3.3), encoded by ARG3.
- ATP + L-aspartate + L-citrulline <=> (N(omega)-L-arginino)succinic acid + AMP + diphosphate + H+ in the cytoplasm. argininosuccinate synthase (EC 6.3.4.5), encoded by ARG1. PMID 35347. MetaNetX ID curated (PR #220)
- (N(omega)-L-arginino)succinic acid <=> fumarate + L-arginine in the cytoplasm. argininosuccinate lyase (EC 4.3.2.1), encoded by ARG4. MetaNetX ID curated (PR #220)